D-Glutamine and D-glutamate metabolism in Lactobacillus acetotolerans
Subsystem of Lactobacillus acetotolerans strain UBA5490 (Tjmoutinho/Lactobacillus), a genome-scale metabolic model of Lactobacillus acetotolerans. It holds 3 reactions and 2 genes.
The model file names no subsystems; reactions are grouped by the subsystem or pathway that their identifiers have in BiGG, VMH, KEGG or MetaCyc, so a group may be only a fragment of its pathway.

1. glutamate racemase (rxn00193_c), EC 5.1.1.3
   L-Glutamate <-> D-Glutamate  (cytosol)
   Genes: 1600_._24_._peg_._614

2. UDP-N-acetylmuramoyl-L-alanine:D-glutamate ligase(ADP-forming) (rxn02008_c), EC 6.3.2.9
   ATP + D-Glutamate + UDP-N-acetylmuramoyl-L-alanine -> ADP + Phosphate + H+ + UDP-N-acetylmuramoyl-L-alanyl-D-glutamate  (cytosol)
   Genes: 1600_._24_._peg_._826

3. UDP-N-acetylmuramate:L-alanine ligase (ADP-forming) (rxn02286_c), EC 6.3.2.8
   ATP + L-Alanine + UDP-MurNAc -> ADP + Phosphate + H+ + UDP-N-acetylmuramoyl-L-alanine  (cytosol)

Genes: 1600_._24_._peg_._826, 1600_._24_._peg_._614